One subsystem of AGORA2 Staphylococcus aureus subsp aureus VRS9, a genome-scale metabolic model of Staphylococcus aureus subsp aureus VRS9, version 2.01: 3 reactions and 8 genes.

reaction | equation | compartment | EC | gene rule | PMID
Superoxide Dismutase | 2 proton + 2 superoxide → Hydrogen peroxide + O2 | cytosol | 1.15.1.1 | (MQQ_RS13030 or MQQ_RS06135) or (MQQ_RS13030 or MQQ_RS06135) | -
hydrogen peroxide reductase (thioredoxin) | Hydrogen peroxide + Reduced thioredoxin → 2 Water + Oxidized thioredoxin | cytosol | 1.11.1.7 | MQQ_RS15020 or MQQ_RS09420 or MQQ_RS10685 or MQQ_RS17865 or MQQ_RS09390 | -
Hydrogen-Peroxide:Hydrogen-Peroxide Oxidoreductase Ec:1.11.1.6 | 2 Hydrogen peroxide → 2 Water + O2 | cytosol | 1.11.1.6 | MQQ_RS11645 | -

Subsystem: ROS detoxification